One subsystem of C_beijerinckii_13821 (DriesClose/Validation-PaRMMoSaHN), a genome-scale metabolic model of an organism or community that the file does not name: 42 reactions and 5 genes.

reaction | equation | compartment | EC | gene rule | PMID
2,5-dioxopentanoate:NADP+ 5-oxidoreductase | H2O + NADP + 2,5-Dioxopentanoate <=> 2 H+ + 2-Oxoglutarate + NADPH | cytosol | 1.2.1.3, 1.1.1.70 | EGBHEG_04120 or EGBHEG_26430 or EGBHEG_26450 | -
Acetaldehyde:NAD+ oxidoreductase | H2O + NAD + Acetaldehyde => 2 H+ + NADH + Acetate | cytosol | 1.2.1.3, 1.1.1.70 | EGBHEG_04120 or EGBHEG_26430 or EGBHEG_26450 | -
3-aminopropanal:NAD+ oxidoreductase | 2 H+ + NADH + beta-Alanine <=> H2O + NAD + 3-Aminopropanal | cytosol | 1.2.1.3, 1.1.1.70 | EGBHEG_04120 or EGBHEG_26430 or EGBHEG_26450 | -
D-Glyceraldehyde:NAD+ oxidoreductase | H2O + NAD + D-Glyceraldehyde => 2 H+ + NADH + Glycerate | cytosol | 1.2.1.3, 1.1.1.70 | EGBHEG_04120 or EGBHEG_26430 or EGBHEG_26450 | -
4-Aminobutyraldehyde:NAD+ oxidoreductase | H2O + NADP + 4-Aminobutanal => 2 H+ + NADPH + GABA | cytosol | 1.2.1.3, 1.1.1.70 | EGBHEG_04120 or EGBHEG_26430 or EGBHEG_26450 | -
Tryptamine:oxygen oxidoreductase(deaminating)(flavin-containing) | H2O + O2 + Tryptamine => H2O2 + NH3 + Indoleacetaldehyde | cytosol | 1.4.3.4, 1.4.3.9 | EGBHEG_10885 | -
Indole-3-acetaldehyde:NAD+ oxidoreductase | H2O + NAD + Indoleacetaldehyde <=> 2 H+ + NADH + Indoleacetate | cytosol | 1.2.1.3, 1.1.1.70 | EGBHEG_04120 or EGBHEG_26430 or EGBHEG_26450 | -
Tyramine:oxygen oxidoreductase(deaminating)(flavin-containing) | H2O + O2 + Tyramine => H2O2 + NH3 + 4-Hydroxyphenylacetaldehyde | cytosol | 1.4.3.4, 1.4.3.9 | EGBHEG_10885 | -
Aminoacetone:oxygen oxidoreductase(deaminating)(flavin-containing) | H2O + O2 + Aminoacetone => H2O2 + NH3 + 2-Oxopropanal | cytosol | 1.4.3.4, 1.4.3.9 | EGBHEG_10885 | -
4-[(1R)-2-Amino-1-hydroxyethyl]-1,2-benzenediol:oxygen oxidoreductase(deaminating)(flavin-containing) | H2O + O2 + Arterenol => H2O2 + NH3 + 3,4-Dihydroxymandelaldehyde | cytosol | 1.4.3.4, 1.4.3.9 | EGBHEG_10885 | -
3,4-Dihydroxymandelaldehyde:NAD+ oxidoreductase | H2O + NAD + 3,4-Dihydroxymandelaldehyde <=> 2 H+ + NADH + Dihydroxymandelic acid | cytosol | 1.2.1.3, 1.1.1.70 | EGBHEG_04120 or EGBHEG_26430 or EGBHEG_26450 | -
4-aminobutanal:NAD+ 1-oxidoreductase | H2O + NAD + 4-Aminobutanal => 2 H+ + NADH + GABA | cytosol | 1.2.1.3, 1.1.1.70 | EGBHEG_04120 or EGBHEG_26430 or EGBHEG_26450 | -
Phenethylamine:oxygen oxidoreductase (deaminating) | H2O + O2 + Phenethylamine => H2O2 + NH3 + alpha-Tolualdehyde | cytosol | 1.4.3.4, 1.4.3.9 | EGBHEG_10885 | -
5-Hydroxytryptamine:oxygen oxidoreductase(deaminating)(flavin-containing) | H2O + O2 + Serotonin => H2O2 + NH3 + 5-Hydroxyindoleacetaldehyde | cytosol | 1.4.3.4, 1.4.3.9 | EGBHEG_10885 | -
5-Hydroxyindoleacetaldehyde:NAD+ oxidoreductase | H2O + NAD + 5-Hydroxyindoleacetaldehyde <=> 2 H+ + NADH + 5-Hydroxyindoleacetate | cytosol | 1.2.1.3, 1.1.1.70 | EGBHEG_04120 or EGBHEG_26430 or EGBHEG_26450 | -
4-[(1R)-1-Hydroxy-2-(methylamino)ethyl]-1,2-benzenediol:oxygen oxidoreductase(deaminating)(flavin-containing) | H2O + O2 + L-Adrenaline => H2O2 + Methanamine + 3,4-Dihydroxymandelaldehyde | cytosol | 1.4.3.4, 1.4.3.9 | EGBHEG_10885 | -
2-Propyn-1-al:NAD+ oxidoreductase | H2O + NAD + 2-Propyn-1-al <=> 2 H+ + NADH + Propynoate | cytosol | 1.2.1.3, 1.1.1.70 | EGBHEG_04120 or EGBHEG_26430 or EGBHEG_26450 | -
D-Glucuronolactone:NAD+ oxidoreductase | 2 H2O + NAD + Glucurone => 3 H+ + NADH + D-Glucarate | cytosol | 1.2.1.3, 1.1.1.70 | EGBHEG_04120 or EGBHEG_26430 or EGBHEG_26450 | -
4-Trimethylammoniobutanal:NAD+ 1-oxidoreductase | H2O + NAD + 4-Trimethylammoniobutanal <=> 2 H+ + NADH + gamma-butyrobetaine | cytosol | 1.2.1.3, 1.1.1.70 | EGBHEG_04120 or EGBHEG_26430 or EGBHEG_26450 | -
(S)-Methylmalonate semialdehyde:NAD+ oxidoreductase | H2O + NAD + 3-Oxo-2-methylpropanoate <=> 2 H+ + NADH + Methylmalonate | cytosol | 1.2.1.3, 1.1.1.70 | EGBHEG_04120 or EGBHEG_26430 or EGBHEG_26450 | -
N-Acetylputrescine:oxygen oxidoreductase(deaminating)(flavin-containing) | H2O + O2 + N-Acetylputrescine => H2O2 + NH3 + N4-Acetylaminobutanal | cytosol | 1.4.3.4, 1.4.3.9 | EGBHEG_10885 | -
N4-Acetylaminobutanal:NAD+ oxidoreductase | H2O + NAD + N4-Acetylaminobutanal <=> 2 H+ + NADH + 4-Acetamidobutanoate | cytosol | 1.2.1.3, 1.1.1.70 | EGBHEG_04120 or EGBHEG_26430 or EGBHEG_26450 | -
Imidazole acetaldehyde:NAD+ oxidoreductase | H2O + NAD + Imidazole acetaldehyde <=> 2 H+ + NADH + 4-Imidazoleacetate | cytosol | 1.2.1.3, 1.1.1.70 | EGBHEG_04120 or EGBHEG_26430 or EGBHEG_26450 | -
4-(2-Aminoethyl)-1,2-benzenediol:oxygen oxidoreductase(deaminating)(flavin-containing) | H2O + O2 + Dopamine => H2O2 + NH3 + Protocatechuatealdehyde | cytosol | 1.4.3.4, 1.4.3.9 | EGBHEG_10885 | -
3,4-Dihydroxyphenylacetaldehyde:NAD+ oxidoreductase | H2O + NAD + Protocatechuatealdehyde <=> 2 H+ + NADH + Homoprotocatechuate | cytosol | 1.2.1.29 | EGBHEG_04120 or EGBHEG_26430 or EGBHEG_26450 | -
3alpha,7alpha-Dihydroxy-5beta-cholestan-26-al:NAD+ oxidoreductase | H2O + NAD + 3alpha,7alpha-Dihydroxy-5beta-cholestan-26-al <=> 2 H+ + NADH + 3alpha,7alpha-Dihydroxy-5beta-cholestanate | cytosol | 1.2.1.3, 1.1.1.70 | EGBHEG_04120 or EGBHEG_26430 or EGBHEG_26450 | -
N-Methylhistamine:oxygen oxidoreductase (deaminating) (copper-containing) | H2O + O2 + 3-Methylhistamine => H2O2 + NH3 + Methylimidazoleacetaldehyde | cytosol | 1.4.3.4, 1.4.3.9 | EGBHEG_10885 | -
3-Methoxytyramine:oxygen oxidoreductase (deaminating) (copper-containing) | H2O + O2 + 3-Methoxytyramine => H2O2 + NH3 + 3-Methoxy-4-hydroxyphenylacetaldehyde | cytosol | 1.4.3.4, 1.4.3.9 | EGBHEG_10885 | -
L-Normetanephrine:oxygen oxidoreductase (deaminating) (copper-containing) | H2O + O2 + L-Normetanephrine => H2O2 + NH3 + 3-Methoxy-4-hydroxyphenylglycolaldehyde | cytosol | 1.4.3.4, 1.4.3.9 | EGBHEG_10885 | -
3-Methoxy-4-hydroxyphenylglycolaldehyde:NAD+ oxidoreductase | H2O + NAD + 3-Methoxy-4-hydroxyphenylglycolaldehyde <=> 2 H+ + NADH + Vanillylmandelic acid | cytosol | 1.2.1.3, 1.1.1.70 | EGBHEG_04120 or EGBHEG_26430 or EGBHEG_26450 | -
L-Metanephrine:oxygen oxidoreductase (deaminating) (flavin-containing) | H2O + O2 + L-Metanephrine => H2O2 + Methanamine + 3-Methoxy-4-hydroxyphenylglycolaldehyde | cytosol | 1.4.3.4, 1.4.3.9 | EGBHEG_10885 | -
3-Hydroxykynurenamine:oxygen oxidoreductase(deaminating)(flavin-containing) | O2 + 3-Hydroxykynurenamine => H2O2 + NH3 + Quinoline-4,8-diol | cytosol | 1.4.3.4, 1.4.3.9 | EGBHEG_10885 | -
5-Hydroxykynurenamine:oxygen oxidoreductase(deaminating)(flavin-containing) | O2 + 5-Hydroxykynurenamine => H2O2 + NH3 + Quinoline-4,6-diol | cytosol | 1.4.3.4, 1.4.3.9 | EGBHEG_10885 | -
Chloroacetaldehyde:NAD+ oxidoreductase | H2O + NAD + 2-Chloroethanal <=> 2 H+ + NADH + Chloroacetic acid | cytosol | 1.2.1.3, 1.1.1.70 | EGBHEG_04120 or EGBHEG_26430 or EGBHEG_26450 | -
Aldehyde:NAD+ oxidoreductase | H2O + NAD + Perillaldehyde <=> 2 H+ + NADH + Perillic acid | cytosol | 1.2.1.3, 1.1.1.70 | EGBHEG_04120 or EGBHEG_26430 or EGBHEG_26450 | -
3'-Phosphoadenylylsulfate:phenol sulfotransferase | 3-phosphoadenylylsulfate + Phenol => H+ + Adenosine 3-5-bisphosphate + Arylsulfate | cytosol | 2.8.2.1 | EGBHEG_15380 | -
1-octanal dehydrogenase (NAD+) | H2O + NAD + octanal <=> 2 H+ + NADH + octanoate | cytosol | 1.2.1.3, 1.1.1.70 | EGBHEG_04120 or EGBHEG_26430 or EGBHEG_26450 | -
fatty aldehyde dehydrogenase | H2O + NAD + 1-Octanal <=> 2 H+ + NADH + octanoate | cytosol | 1.2.1.3, 1.1.1.70 | EGBHEG_04120 or EGBHEG_26430 or EGBHEG_26450 | -
didemethylcitalopram:oxygen oxidoreductase(deaminating)(flavin-containing) | H2O + O2 + Didemethylcitalopram => H2O2 + NH3 + Citalopram aldehyde | cytosol | 1.4.3.4, 1.4.3.9 | EGBHEG_10885 | -
Citalopram:oxygen oxidoreductase(deaminating)(flavin-containing) | H2O + O2 + Citalopram => H2O2 + Citalopram aldehyde + (CH3)2NH | cytosol | 1.4.3.4, 1.4.3.9 | EGBHEG_10885 | -
Demethylcitalopram:oxygen oxidoreductase(deaminating)(flavin-containing) | H2O + O2 + Demethylcitalopram => H2O2 + Methanamine + Citalopram aldehyde | cytosol | 1.4.3.4, 1.4.3.9 | EGBHEG_10885 | -
3-Butyn-1-al:NAD+ oxidoreductase | H2O + NAD + 3-Butyn-1-al <=> 2 H+ + NADH + 3-Butynoate | cytosol | 1.2.1.3, 1.1.1.70 | EGBHEG_04120 or EGBHEG_26430 or EGBHEG_26450 | -

Subsystem: dopamine degradation